2775506928_genes (wtscott31/megasphaera-mjr8396c-gem): L-lysine degradation V
Organism: an organism or community that the file does not name
6 reactions and 7 genes.

- L-Glutamine <-> D-Glutamine in the cytosol. glutamine racemase (EC 5.1.1.10, 5.1.1.1), encoded by 2776383064 or 2776383345 or 2776383406.
- L-Serine <-> D-Serine in the cytosol. serine racemase (EC 5.1.1.10, 5.1.1.1), encoded by 2776383064 or 2776383345 or 2776383406.
- Ornithine <-> D-Ornithine in the cytosol. ornithine racemase (EC 5.1.1.10, 5.1.1.1), encoded by 2776383064 or 2776383345 or 2776383406.
- L-Cysteine <-> D-Cysteine in the cytosol. 2-Amino-3-mercaptopropionic acid racemase (EC 5.1.1.10, 5.1.1.1), encoded by 2776383064 or 2776383345 or 2776383406.
- 2-Oxoglutarate + L-2-Aminoadipate <-> L-Glutamate + 2-Oxoadipate in the cytosol. L-2-Aminoadipate:2-oxoglutarate aminotransferase (EC 2.6.1.39), encoded by 2776382895 or 2776382923 or 2776382924 or 2776383065.
- L-Amino acid <-> D-Amino acid in the cytosol. amino-acid racemase (EC 5.1.1.10, 5.1.1.1), encoded by 2776383064 or 2776383345 or 2776383406.

Genes: 2776383064, 2776383345, 2776383406, 2776382895, 2776382923, 2776382924, 2776383065